One subsystem of AGORA2 Staphylococcus aureus M0510, a genome-scale metabolic model of Staphylococcus aureus M0510, version 2.01: 5 reactions and 5 genes.

1. Hydroxymethylglutaryl CoA synthase, EC 2.3.3.10
   CoA + H+ + Hydroxymethylglutaryl-CoA ⇌ Acetoacetyl-CoA + Acetyl-CoA + H2O  (cytosol)
   Genes: UIE_RS14730
   MetaNetX MNXR100660

2. Mevalonate Kinase (ATP) Cytosol
   ATP + (R)-mevalonate → (R)-5-phosphonatomevalonate(3-) + ADP + H+  (cytosol)
   Genes: UIE_RS04605
   MetaNetX MNXR3507

3. Phosphomevalonate Kinase, Cytosol
   (R)-5-phosphonatomevalonate(3-) + ATP → (R)-5-Diphosphomevalonate + ADP  (cytosol)
   Genes: UIE_RS04615
   MetaNetX MNXR69766

4. Diphosphomevalonate Decarboxylase, Cytosol
   (R)-5-Diphosphomevalonate + ATP → ADP + CO2 + Isopentenyl diphosphate + phosphate  (cytosol)
   Genes: UIE_RS04610
   MetaNetX MNXR68753

5. Isopentenyl-Diphosphate D-Isomerase, EC 5.3.3.2
   Isopentenyl diphosphate ⇌ Dimethylallyl diphosphate  (cytosol)
   Genes: UIE_RS13750
   Rhea 23287; KEGG R01123; MetaNetX MNXR100796

Subsystem: Squalene and cholesterol synthesis